Metabolic pathways - Corynebacterium afermentans subsp. lipophilum (part 2 of 5)
KEGG pathway cafe01100
Organism: Corynebacterium afermentans subsp. lipophilum (Prokaryotes > Bacteria > Actinomycetota > Corynebacterium)
The steps and any description are KEGG's general ones. This genome's genes are matched to them by orthology.

Mycolic acid biosynthesis, meromycolic acid + alpha-carboxyacyl-CoA + trehalose => TMM => TDM/mAGP/GMM (module M00887, complete in this genome)
Step 7: From the product of step 4: Trehalose monomycolate + D-Glucose <=> Glucose monomycolate. Trehalose monomycolate + D-Glucose <=> alpha,alpha-Trehalose + Glucose monomycolate (R13280, EC 2.3.1.-). Catalysed by diacylglycerol O-acyltransferase / trehalose O-mycolyltransferase / mycolyltransferase Ag85: fbpC1, fbpC3.

Ornithine biosynthesis, glutamate => ornithine (module M00028, complete in this genome)
Step 1: L-Glutamate <=> N-Acetyl-L-glutamate. Acetyl-CoA + L-Glutamate <=> CoA + N-Acetyl-L-glutamate (R00259, EC 2.3.1.1). Catalysed by glutamate N-acetyltransferase / amino-acid N-acetyltransferase: argJ (CAFEL_05250); N-acetylglutamate synthase: CAFEL_09635.
Step 2: N-Acetyl-L-glutamate <=> N-Acetyl-L-glutamate 5-phosphate. ATP + N-Acetyl-L-glutamate <=> ADP + N-Acetyl-L-glutamate 5-phosphate (R02649, EC 2.7.2.8). Catalysed by acetylglutamate kinase: argB (CAFEL_05255).
Step 3: N-Acetyl-L-glutamate 5-phosphate <=> N-Acetyl-L-glutamate 5-semialdehyde. N-Acetyl-L-glutamate 5-semialdehyde + Orthophosphate + NADP+ <=> N-Acetyl-L-glutamate 5-phosphate + NADPH + H+ (R03443, EC 1.2.1.38). Catalysed by N-acetyl-gamma-glutamyl-phosphate reductase: argC (CAFEL_05245).
Step 4: N-Acetyl-L-glutamate 5-semialdehyde <=> N-Acetylornithine. N-Acetylornithine + 2-Oxoglutarate <=> N-Acetyl-L-glutamate 5-semialdehyde + L-Glutamate (R02283, EC 2.6.1.11). Catalysed by acetylornithine/N-succinyldiaminopimelate aminotransferase: argD.
Step 5: N-Acetylornithine <=> L-Ornithine. N-Acetylornithine + L-Glutamate <=> L-Ornithine + N-Acetyl-L-glutamate (R02282, EC 2.3.1.35). Catalysed by glutamate N-acetyltransferase / amino-acid N-acetyltransferase: argJ.

Guanine ribonucleotide biosynthesis, IMP => GDP,GTP (module M00050, complete in this genome)
Step 1: IMP <=> Xanthosine 5'-phosphate. IMP + NAD+ + H2O <=> Xanthosine 5'-phosphate + NADH + H+ (R01130, EC 1.1.1.205). Catalysed by IMP dehydrogenase: guaB (CAFEL_02050), CAFEL_02055.
Step 2: Xanthosine 5'-phosphate <=> GMP. ATP + Xanthosine 5'-phosphate + Ammonia <=> AMP + Diphosphate + GMP (R01230, EC 6.3.5.2). Catalysed by GMP synthase (glutamine-hydrolysing): guaA1 (CAFEL_02065), guaA2 (CAFEL_05815). Alternatively: ATP + Xanthosine 5'-phosphate + L-Glutamine + H2O <=> AMP + Diphosphate + GMP + L-Glutamate (R01231, EC 6.3.5.2). Catalysed by GMP synthase (glutamine-hydrolysing): guaA1, guaA2.
Step 3: GMP <=> GDP. ATP + GMP <=> ADP + GDP (R00332, EC 2.7.4.8). Catalysed by guanylate kinase: gmk (CAFEL_06075).
Step 4: GDP <=> GTP. ATP + GDP <=> ADP + GTP (R00330, EC 2.7.4.6). Catalysed by nucleoside-diphosphate kinase: ndk.

Coenzyme A biosynthesis, pantothenate => CoA (module M00120, complete in this genome)
Step 1: Pantothenate <=> D-4'-Phosphopantothenate. ATP + Pantothenate <=> ADP + D-4'-Phosphopantothenate (R03018, EC 2.7.1.33). Catalysed by type I pantothenate kinase: coaA (CAFEL_03820).
Step 2: D-4'-Phosphopantothenate <=> (R)-4'-Phosphopantothenoyl-L-cysteine. CTP + D-4'-Phosphopantothenate + L-Cysteine <=> CMP + Diphosphate + (R)-4'-Phosphopantothenoyl-L-cysteine (R04231, EC 6.3.2.5). Catalysed by phosphopantothenoylcysteine decarboxylase / phosphopantothenate---cysteine ligase: coaBC (CAFEL_06065).
Step 3: (R)-4'-Phosphopantothenoyl-L-cysteine <=> Pantetheine 4'-phosphate. (R)-4'-Phosphopantothenoyl-L-cysteine <=> Pantetheine 4'-phosphate + CO2 (R03269, EC 4.1.1.36). Catalysed by phosphopantothenoylcysteine decarboxylase / phosphopantothenate---cysteine ligase: coaBC.
Step 4: Pantetheine 4'-phosphate <=> Dephospho-CoA. ATP + Pantetheine 4'-phosphate <=> Diphosphate + Dephospho-CoA (R03035, EC 2.7.7.3). Catalysed by pantetheine-phosphate adenylyltransferase: coaD (CAFEL_05065).
Step 5: Dephospho-CoA <=> CoA. ATP + Dephospho-CoA <=> ADP + CoA (R00130, EC 2.7.1.24). Catalysed by dephospho-CoA kinase: coaE (CAFEL_05150).

Biotin biosynthesis, pimeloyl-ACP/CoA => biotin (module M00123, complete in this genome)
Step 1: Pimeloyl-[acyl-carrier protein] <=> 8-Amino-7-oxononanoate. Pimeloyl-[acyl-carrier protein] + L-Alanine <=> 8-Amino-7-oxononanoate + Acyl-carrier protein + CO2 (R10124, EC 2.3.1.47). Catalysed by 8-amino-7-oxononanoate synthase: bioF (CAFEL_06635).
Step 2: New starting compound: Pimeloyl-CoA <=> 8-Amino-7-oxononanoate. Pimeloyl-CoA + L-Alanine <=> 8-Amino-7-oxononanoate + CoA + CO2 (R03210, EC 2.3.1.47). Catalysed by 8-amino-7-oxononanoate synthase: bioF.
Step 3: 8-Amino-7-oxononanoate <=> 7,8-Diaminononanoate. S-Adenosyl-L-methionine + 8-Amino-7-oxononanoate <=> S-Adenosyl-4-methylthio-2-oxobutanoate + 7,8-Diaminononanoate (R03231, EC 2.6.1.62). Catalysed by adenosylmethionine---8-amino-7-oxononanoate aminotransferase: bioA (CAFEL_03615).
Step 4: 7,8-Diaminononanoate <=> Dethiobiotin. ATP + 7,8-Diaminononanoate + CO2 <=> ADP + Orthophosphate + Dethiobiotin (R03182, EC 6.3.3.3). Catalysed by dethiobiotin synthetase: bioD (CAFEL_03620).
Step 5: Dethiobiotin <=> Biotin. Dethiobiotin + Sulfur donor + 2 S-Adenosyl-L-methionine + 2 e- + 2 H+ <=> Biotin + 2 L-Methionine + 2 5'-Deoxyadenosine (R01078, EC 2.8.1.6). Catalysed by biotin synthase: bioB (CAFEL_02250).

Galactofuranan biosynthesis, decaprenyl phosphate + UDP-GlcNAc (+ dTDP-Rha/UDP-Galf) => GL-5 (module M00888, complete in this genome)
Step 1: Decaprenol phosphate + UDP-N-acetyl-D-glucosamine <=> GlcNAc-pyrophosphoryldecaprenol. UDP-N-acetyl-D-glucosamine + Decaprenol phosphate <=> UMP + GlcNAc-pyrophosphoryldecaprenol (R12075, EC 2.7.8.35). Catalysed by UDP-GlcNAc:undecaprenyl-phosphate/decaprenyl-phosphate GlcNAc-1-phosphate transferase: wecA (CAFEL_04585).
Step 2: GlcNAc-pyrophosphoryldecaprenol + dTDP-L-rhamnose <=> Rhamnosyl-N-acetyl-glucosaminyl-decaprenyl diphosphate. dTDP-L-rhamnose + GlcNAc-pyrophosphoryldecaprenol <=> dTDP + Rhamnosyl-N-acetyl-glucosaminyl-decaprenyl diphosphate (R12077, EC 2.4.1.289). Catalysed by N-acetylglucosaminyl-diphospho-decaprenol L-rhamnosyltransferase: wbbL (CAFEL_02480).
Step 3: Rhamnosyl-N-acetyl-glucosaminyl-decaprenyl diphosphate + UDP-alpha-D-galactofuranose <=> Glycolipid 3. UDP-alpha-D-galactofuranose + Rhamnosyl-N-acetyl-glucosaminyl-decaprenyl diphosphate <=> UDP + Glycolipid 3 (R12078, EC 2.4.1.287). Catalysed by rhamnopyranosyl-N-acetylglucosaminyl-diphospho-decaprenol beta-1,3/1,4-galactofuranosyltransferase: glfT1 (CAFEL_00465).
Step 4: Glycolipid 3 <=> Glycolipid 4. UDP-alpha-D-galactofuranose + Glycolipid 3 <=> UDP + Glycolipid 4 (R12079, EC 2.4.1.287). Catalysed by rhamnopyranosyl-N-acetylglucosaminyl-diphospho-decaprenol beta-1,3/1,4-galactofuranosyltransferase: glfT1.
Step 5: Glycolipid 4 <=> Glycolipid 5. UDP-alpha-D-galactofuranose + Glycolipid 4 <=> UDP + Glycolipid 5 (R12080, EC 2.4.1.288). Catalysed by galactofuranosylgalactofuranosylrhamnosyl-N-acetylglucosaminyl-diphospho-decaprenol beta-1,5/1,6-galactofuranosyltransferase: glfT2 (CAFEL_10190).

Adenine ribonucleotide biosynthesis, IMP => ADP,ATP (module M00049, complete in this genome)
Step 1: IMP <=> N6-(1,2-Dicarboxyethyl)-AMP. GTP + IMP + L-Aspartate <=> GDP + Orthophosphate + N6-(1,2-Dicarboxyethyl)-AMP (R01135, EC 6.3.4.4). Catalysed by adenylosuccinate synthase: purA (CAFEL_09710).
Step 2: N6-(1,2-Dicarboxyethyl)-AMP <=> AMP. N6-(1,2-Dicarboxyethyl)-AMP <=> Fumarate + AMP (R01083, EC 4.3.2.2). Catalysed by adenylosuccinate lyase: purB.
Step 3: AMP <=> ADP. ATP + AMP <=> 2 ADP (R00127, EC 2.7.4.3). Catalysed by adenylate kinase: adk (CAFEL_01845).
Step 4: ADP <=> ATP. ATP + NDP <=> ADP + Nucleoside triphosphate (R00331, EC 2.7.4.6). Catalysed by nucleoside-diphosphate kinase: ndk.

C1-unit interconversion, prokaryotes (module M00140, complete in this genome)
Step 1: Tetrahydrofolate <=> 5,10-Methylenetetrahydrofolate. 5,10-Methylenetetrahydrofolate + Glycine + H2O <=> Tetrahydrofolate + L-Serine (R00945, EC 2.1.2.1). Catalysed by glycine hydroxymethyltransferase: glyA1 (CAFEL_03825).
Step 2: 5,10-Methylenetetrahydrofolate <=> 5,10-Methenyltetrahydrofolate. 5,10-Methylenetetrahydrofolate + NADP+ <=> 5,10-Methenyltetrahydrofolate + NADPH (R01220, EC 1.5.1.5). Catalysed by methylenetetrahydrofolate dehydrogenase (NADP+) / methenyltetrahydrofolate cyclohydrolase: folD (CAFEL_02190).
Step 3: 5,10-Methenyltetrahydrofolate <=> 10-Formyltetrahydrofolate. 5,10-Methenyltetrahydrofolate + H2O <=> 10-Formyltetrahydrofolate + H+ (R01655, EC 3.5.4.9). Catalysed by methylenetetrahydrofolate dehydrogenase (NADP+) / methenyltetrahydrofolate cyclohydrolase: folD.
Step 4: 10-Formyltetrahydrofolate <=> Tetrahydrofolate. Tetrahydrofolate + Formate + ATP <=> ADP + Orthophosphate + 10-Formyltetrahydrofolate (R00943, EC 6.3.4.3). Catalysed by formate--tetrahydrofolate ligase: fhs (CAFEL_05680).

Histidine degradation, histidine => N-formiminoglutamate => glutamate (module M00045, complete in this genome)
Step 1: L-Histidine <=> Urocanate. L-Histidine <=> Urocanate + Ammonia (R01168, EC 4.3.1.3). Catalysed by histidine ammonia-lyase: hutH (CAFEL_10360).
Step 2: Urocanate <=> 4-Imidazolone-5-propanoate. 4-Imidazolone-5-propanoate <=> Urocanate + H2O (R02914, EC 4.2.1.49). Catalysed by urocanate hydratase: hutU (CAFEL_10380).
Step 3: 4-Imidazolone-5-propanoate <=> N-Formimino-L-glutamate. 4-Imidazolone-5-propanoate + H2O <=> N-Formimino-L-glutamate (R02288, EC 3.5.2.7). Catalysed by imidazolonepropionase: hutI (CAFEL_10385).
Step 4: N-Formimino-L-glutamate <=> N-Formyl-L-glutamate. Reaction R02286. No gene is listed for this step.
Step 5: N-Formyl-L-glutamate <=> L-Glutamate. Reaction R00525. No gene is listed for this step.
* Alternative to steps 4-5: N-Formimino-L-glutamate <=> L-Glutamate. N-Formimino-L-glutamate + H2O <=> L-Glutamate + Formamide (R02285, EC 3.5.3.8). Catalysed by formiminoglutamase: hutG (CAFEL_10350).

UDP-Glc biosynthesis, Glc => UDP-Glc (module M00549, complete in this genome)
Step 1: alpha-D-Glucose <=> alpha-D-Glucose 6-phosphate. Reaction R01786 (glkA), as in step 1 of module M00001. Alternatively: Reaction R02189 (ppgK), as in step 1 of module M00001.
Step 2: alpha-D-Glucose 6-phosphate <=> D-Glucose 1-phosphate. D-Glucose 1-phosphate <=> alpha-D-Glucose 6-phosphate (R00959, EC 5.4.2.2). Catalysed by phosphoglucomutase: pgm (CAFEL_08955).
Step 3: D-Glucose 1-phosphate <=> UDP-glucose. UTP + D-Glucose 1-phosphate <=> Diphosphate + UDP-glucose (R00289, EC 2.7.7.9). Catalysed by UTP--glucose-1-phosphate uridylyltransferase: gtaB (CAFEL_03370).

Glycine cleavage system (module M00621, complete in this genome)
Step 1: Glycine + Lipoylprotein <=> [Protein]-S8-aminomethyldihydrolipoyllysine + CO2 (R03425, EC 1.4.4.2). Catalysed by glycine cleavage system P protein (glycine dehydrogenase): gcvP (CAFEL_07615).
Step 2: [Protein]-S8-aminomethyldihydrolipoyllysine + Tetrahydrofolate <=> Dihydrolipoylprotein + 5,10-Methylenetetrahydrofolate + Ammonia (R04125, EC 2.1.2.10). Catalysed by glycine cleavage system T protein (aminomethyltransferase): gcvT (CAFEL_07620).
Step 3: Dihydrolipoylprotein <=> Lipoylprotein. Dihydrolipoylprotein + NAD+ <=> Lipoylprotein + NADH + H+ (R03815, EC 1.8.1.4). Catalysed by dihydrolipoyl dehydrogenase: lpd.
Step 4: From the substrate of step 2: Glycine + Tetrahydrofolate <=> Ammonia + 5,10-Methylenetetrahydrofolate. Glycine + Tetrahydrofolate + NAD+ <=> 5,10-Methylenetetrahydrofolate + Ammonia + CO2 + NADH + H+ (R01221, EC 1.4.1.27). Catalysed by glycine cleavage system P protein (glycine dehydrogenase): gcvP; dihydrolipoyl dehydrogenase: lpd; glycine cleavage system T protein (aminomethyltransferase): gcvT; glycine cleavage system H protein: gcvH (CAFEL_07625).

Leucine biosynthesis, 2-oxoisovalerate => 2-oxoisocaproate (module M00432, complete in this genome)
Step 1: 3-Methyl-2-oxobutanoic acid + Acetyl-CoA <=> alpha-Isopropylmalate. alpha-Isopropylmalate + CoA <=> Acetyl-CoA + 3-Methyl-2-oxobutanoic acid + H2O (R01213, EC 2.3.3.13). Catalysed by 2-isopropylmalate synthase: leuA (CAFEL_00660).
Step 2: alpha-Isopropylmalate => (2R,3S)-3-Isopropylmalate. alpha-Isopropylmalate <=> 2-Isopropylmaleate + H2O (R03968, EC 4.2.1.33). Catalysed by 3-isopropylmalate/(R)-2-methylmalate dehydratase large subunit: leuC (CAFEL_05000); 3-isopropylmalate/(R)-2-methylmalate dehydratase small subunit: leuD (CAFEL_05005). Then: (2R,3S)-3-Isopropylmalate <=> 2-Isopropylmaleate + H2O (R04001, EC 4.2.1.33). Catalysed by 3-isopropylmalate/(R)-2-methylmalate dehydratase large subunit: leuC; 3-isopropylmalate/(R)-2-methylmalate dehydratase small subunit: leuD.
Step 3: (2R,3S)-3-Isopropylmalate <=> 4-Methyl-2-oxopentanoate. (2R,3S)-3-Isopropylmalate + NAD+ <=> (2S)-2-Isopropyl-3-oxosuccinate + NADH + H+ (R04426, EC 1.1.1.85). Catalysed by 3-isopropylmalate dehydrogenase: leuB (CAFEL_04880). Then: 4-Methyl-2-oxopentanoate + CO2 <=> (2S)-2-Isopropyl-3-oxosuccinate (R01652). Non-enzymatic.

dTDP-L-Rha biosynthesis, Glc-1P => dTDP-L-Rha (module M00793, complete in this genome)
Step 1: D-Glucose 1-phosphate <=> dTDP-glucose. dTTP + D-Glucose 1-phosphate <=> Diphosphate + dTDP-glucose (R02328, EC 2.7.7.24). Catalysed by glucose-1-phosphate thymidylyltransferase: rmlA (CAFEL_00945).
Step 2: dTDP-glucose <=> dTDP-4-oxo-6-deoxy-D-glucose. dTDP-glucose <=> dTDP-4-oxo-6-deoxy-D-glucose + H2O (R06513, EC 4.2.1.46). Catalysed by dTDP-glucose 4,6-dehydratase: rmlB (CAFEL_00955).
Step 3: dTDP-4-oxo-6-deoxy-D-glucose <=> dTDP-4-dehydro-beta-L-rhamnose (R06514, EC 5.1.3.13). Catalysed by dTDP-4-dehydrorhamnose 3,5-epimerase/reductase: rmlD (CAFEL_00950).
Step 4: dTDP-4-dehydro-beta-L-rhamnose <=> dTDP-L-rhamnose. dTDP-L-rhamnose + NADP+ <=> dTDP-4-dehydro-beta-L-rhamnose + NADPH + H+ (R02777, EC 1.1.1.133). Catalysed by dTDP-4-dehydrorhamnose 3,5-epimerase/reductase: rmlD.

Lipoic acid biosynthesis, plants and bacteria, octanoyl-ACP => dihydrolipoyl-E2/H (module M00881, complete in this genome)
Step 1: Octanoyl-[acp] <=> [Lipoyl-carrier protein E2]-N6-octanoyl-L-lysine. Octanoyl-[acp] + Lipoyl-carrier protein E2 <=> [Lipoyl-carrier protein E2]-N6-octanoyl-L-lysine + Acyl-carrier protein (R12427, EC 2.3.1.181). Catalysed by lipoyl(octanoyl) transferase: lipB (CAFEL_07630).
Step 2: [Lipoyl-carrier protein E2]-N6-octanoyl-L-lysine <=> Enzyme N6-(dihydrolipoyl)lysine. [Lipoyl-carrier protein E2]-N6-octanoyl-L-lysine + [Fe-S] cluster scaffold protein carrying a [4Fe-4S]2+ cluster + 2 S-Adenosyl-L-methionine + 2 Reduced [2Fe-2S] ferredoxin + 8 H+ <=> Enzyme N6-(dihydrolipoyl)lysine + [Fe-S] cluster scaffold protein + 2 Hydrogen sulfide + 4 Fe2+ + 2 L-Methionine + 2 5'-Deoxyadenosine + 2 Oxidized [2Fe-2S] ferredoxin (R12423, EC 2.8.1.8). Catalysed by lipoyl synthase: lipA (CAFEL_07635).
Step 3: From the substrate of step 1: Octanoyl-[acp] <=> [Glycine cleavage system H]-N6-octanoyl-L-lysine. Octanoyl-[acp] + Glycine cleavage system H <=> [Glycine cleavage system H]-N6-octanoyl-L-lysine + Acyl-carrier protein (R12428, EC 2.3.1.181). Catalysed by lipoyl(octanoyl) transferase: lipB.
Step 4: [Glycine cleavage system H]-N6-octanoyl-L-lysine <=> Dihydrolipoylprotein. [Glycine cleavage system H]-N6-octanoyl-L-lysine + [Fe-S] cluster scaffold protein carrying a [4Fe-4S]2+ cluster + 2 S-Adenosyl-L-methionine + 2 Reduced [2Fe-2S] ferredoxin + 8 H+ <=> Dihydrolipoylprotein + [Fe-S] cluster scaffold protein + 2 Hydrogen sulfide + 4 Fe2+ + 2 L-Methionine + 2 5'-Deoxyadenosine + 2 Oxidized [2Fe-2S] ferredoxin (R12424, EC 2.8.1.8). Catalysed by lipoyl synthase: lipA.

Proline biosynthesis, glutamate => proline (module M00015, complete in this genome)
Step 1: L-Glutamate <=> L-Glutamyl 5-phosphate. ATP + L-Glutamate <=> ADP + L-Glutamyl 5-phosphate (R00239, EC 2.7.2.11). Catalysed by glutamate 5-kinase: proB (CAFEL_08450).
Step 2: L-Glutamyl 5-phosphate <=> L-Glutamate 5-semialdehyde. L-Glutamate 5-semialdehyde + Orthophosphate + NADP+ <=> L-Glutamyl 5-phosphate + NADPH + H+ (R03313, EC 1.2.1.41). Catalysed by glutamate-5-semialdehyde dehydrogenase: proA (CAFEL_08435).
Step 3: L-Glutamate 5-semialdehyde <=> (S)-1-Pyrroline-5-carboxylate. L-Glutamate 5-semialdehyde <=> (S)-1-Pyrroline-5-carboxylate + H2O (R03314). Non-enzymatic.
Step 4: (S)-1-Pyrroline-5-carboxylate <=> L-Proline. L-Proline + NADP+ <=> (S)-1-Pyrroline-5-carboxylate + NADPH + H+ (R01251, EC 1.5.1.2). Catalysed by pyrroline-5-carboxylate reductase: proC (CAFEL_01120).

Arginine biosynthesis, ornithine => arginine (module M00844, complete in this genome)
Step 1: Carbamoyl phosphate + L-Ornithine <=> L-Citrulline. Carbamoyl phosphate + L-Ornithine <=> Orthophosphate + L-Citrulline (R01398, EC 2.1.3.3). Catalysed by ornithine carbamoyltransferase: argF (CAFEL_05265).
Step 2: L-Citrulline + L-Aspartate <=> N-(L-Arginino)succinate. ATP + L-Citrulline + L-Aspartate <=> AMP + Diphosphate + N-(L-Arginino)succinate (R01954, EC 6.3.4.5). Catalysed by argininosuccinate synthase: argG (CAFEL_05275).
Step 3: N-(L-Arginino)succinate <=> L-Arginine + Fumarate. N-(L-Arginino)succinate <=> Fumarate + L-Arginine (R01086, EC 4.3.2.1). Catalysed by argininosuccinate lyase: argH (CAFEL_05280).

GDP-Man biosynthesis, Fru-6P => GDP-Man (module M01000, complete in this genome)
Step 1: D-Fructose 6-phosphate <=> D-Mannose 6-phosphate. D-Mannose 6-phosphate <=> D-Fructose 6-phosphate (R00772, EC 5.3.1.8). Catalysed by mannose-6-phosphate isomerase: manA (CAFEL_02515).
Step 2: D-Mannose 6-phosphate <=> D-Mannose 1-phosphate (R01818, EC 5.4.2.8). Catalysed by phosphomannomutase: algC (CAFEL_02505).
Step 3: D-Mannose 1-phosphate <=> GDP-mannose. GTP + D-Mannose 1-phosphate <=> Diphosphate + GDP-mannose (R00885, EC 2.7.7.13). Catalysed by mannose-1-phosphate guanylyltransferase: hddC (CAFEL_02485).

Cysteine biosynthesis, serine => cysteine (module M00021, complete in this genome)
Step 1: L-Serine <=> O-Acetyl-L-serine. L-Serine + Acetyl-CoA <=> O-Acetyl-L-serine + CoA (R00586, EC 2.3.1.30). Catalysed by serine O-acetyltransferase: cysE (CAFEL_09025).
Step 2: O-Acetyl-L-serine + Hydrogen sulfide <=> L-Cysteine. O-Acetyl-L-serine + Hydrogen sulfide <=> L-Cysteine + Acetate (R00897, EC 2.5.1.47). Catalysed by cysteine synthase: cysK1 (CAFEL_09020).

Phosphate acetyltransferase-acetate kinase pathway, acetyl-CoA => acetate (module M00579, complete in this genome)
Step 1: Acetyl-CoA <=> Acetyl phosphate. Acetyl-CoA + Orthophosphate <=> CoA + Acetyl phosphate (R00230, EC 2.3.1.8). Catalysed by phosphate acetyltransferase: pta (CAFEL_09700).
Step 2: Acetyl phosphate <=> Acetate. ATP + Acetate <=> ADP + Acetyl phosphate (R00315, EC 2.7.2.1). Catalysed by acetate kinase: ackA (CAFEL_09695).

Proline degradation, proline => glutamate (module M00970, complete in this genome)
Step 1: L-Proline <=> (S)-1-Pyrroline-5-carboxylate. L-Proline + Quinone <=> (S)-1-Pyrroline-5-carboxylate + Hydroquinone (R01253, EC 1.5.5.2). Catalysed by RHH-type transcriptional regulator, proline utilization regulon repressor / proline dehydrogenase / delta 1-pyrroline-5-carboxylate dehydrogenase: putA (CAFEL_06530).
Step 2: (S)-1-Pyrroline-5-carboxylate <=> L-Glutamate 5-semialdehyde. L-Glutamate 5-semialdehyde <=> (S)-1-Pyrroline-5-carboxylate + H2O (R03314). Non-enzymatic.
Step 3: L-Glutamate 5-semialdehyde <=> L-Glutamate. L-Glutamate 5-semialdehyde + NADP+ + H2O <=> L-Glutamate + NADPH + H+ (R13148, EC 1.2.1.88). Catalysed by RHH-type transcriptional regulator, proline utilization regulon repressor / proline dehydrogenase / delta 1-pyrroline-5-carboxylate dehydrogenase: putA.

UDP-ManNAcA biosynthesis, UDP-GlcNAc => UDP-ManNAcA (module M01014, complete in this genome)
Step 1: UDP-N-acetyl-alpha-D-glucosamine <=> UDP-N-acetyl-D-mannosamine (R00420, EC 5.1.3.14). Catalysed by UDP-N-acetylglucosamine 2-epimerase (non-hydrolysing): wecB (CAFEL_08010).
Step 2: UDP-N-acetyl-D-mannosamine <=> UDP-N-acetyl-D-mannosaminouronate. UDP-N-acetyl-D-mannosamine + 2 NAD+ + H2O <=> UDP-N-acetyl-D-mannosaminouronate + 2 NADH + 2 H+ (R03317, EC 1.1.1.336). Catalysed by UDP-N-acetyl-D-mannosaminuronic acid dehydrogenase: wbpA2 (CAFEL_07990).

UDP-Galf biosynthesis, UDP-Glc => UDP-Galf (module M01004, complete in this genome)
Step 1: UDP-glucose <=> UDP-alpha-D-galactose (R00291, EC 5.1.3.2). Catalysed by UDP-glucose 4-epimerase: lnpD (CAFEL_01240), galE (CAFEL_06490).
Step 2: UDP-alpha-D-galactose <=> UDP-alpha-D-galactofuranose (R00505, EC 5.4.99.9). Catalysed by UDP-galactopyranose mutase: glf (CAFEL_10235).

Heme biosynthesis, plants and bacteria, glutamate => heme (module M00121, partly present)
Step 1: L-Glutamate <=> L-Glutamyl-tRNA(Glu). tRNA(Glu) + L-Glutamate + ATP <=> L-Glutamyl-tRNA(Glu) + Diphosphate + AMP (R05578, EC 6.1.1.17). Catalysed by glutamyl-tRNA synthetase: gltX1 (CAFEL_00595), gltX2 (CAFEL_04915).
Step 2: L-Glutamyl-tRNA(Glu) <=> (S)-4-Amino-5-oxopentanoate. Reaction R04109 (hemA), as in step 1 of module M00926.
Step 3: (S)-4-Amino-5-oxopentanoate <=> 5-Aminolevulinate. Reaction R02272 (hemL), as in step 2 of module M00926.
Step 4: 5-Aminolevulinate <=> Porphobilinogen. Reaction R00036 (hemB), as in step 3 of module M00926.
Step 5: Porphobilinogen <=> Hydroxymethylbilane. Reaction R00084 (hemC), as in step 4 of module M00926.
Step 6: Hydroxymethylbilane <=> Uroporphyrinogen III. Reaction R03165 (nasF), as in step 5 of module M00926.
Step 7: Uroporphyrinogen III <=> Coproporphyrinogen III. Reaction R03197 (hemE), as in step 6 of module M00926.
Step 8: Coproporphyrinogen III <=> Protoporphyrinogen IX. Reaction R03220 or R06895. No gene is listed for this step.
Step 9: Protoporphyrinogen IX <=> Protoporphyrin. Protoporphyrinogen IX + 3 Oxygen <=> Protoporphyrin + 3 Hydrogen peroxide (R03222, EC 1.3.3.4). Catalysed by protoporphyrinogen/coproporphyrinogen III oxidase: hemY.
Step 10: Protoporphyrin <=> Heme. Protoporphyrin + Fe2+ <=> Heme + 2 H+ (R00310, EC 4.98.1.1). Catalysed by protoporphyrin/coproporphyrin ferrochelatase: hemH.

Riboflavin biosynthesis, plants and bacteria, GTP => riboflavin/FMN/FAD (module M00125, partly present)
Step 1: GTP <=> 2,5-Diamino-6-(5-phospho-D-ribosylamino)pyrimidin-4(3H)-one. GTP + 4 H2O <=> Formate + 2,5-Diamino-6-(5-phospho-D-ribosylamino)pyrimidin-4(3H)-one + 2 Orthophosphate (R00425, EC 3.5.4.25). Catalysed by 3,4-dihydroxy 2-butanone 4-phosphate synthase / GTP cyclohydrolase II: ribBA (CAFEL_06005).
Step 2: 2,5-Diamino-6-(5-phospho-D-ribosylamino)pyrimidin-4(3H)-one <=> 5-Amino-6-(5'-phosphoribosylamino)uracil. 2,5-Diamino-6-(5-phospho-D-ribosylamino)pyrimidin-4(3H)-one + H2O <=> 5-Amino-6-(5'-phosphoribosylamino)uracil + Ammonia (R03459, EC 3.5.4.26). Catalysed by diaminohydroxyphosphoribosylaminopyrimidine deaminase / 5-amino-6-(5-phosphoribosylamino)uracil reductase: ribD (CAFEL_06015).
Step 3: 5-Amino-6-(5'-phosphoribosylamino)uracil <=> 5-Amino-6-(5'-phospho-D-ribitylamino)uracil. 5-Amino-6-(5'-phospho-D-ribitylamino)uracil + NADP+ <=> 5-Amino-6-(5'-phosphoribosylamino)uracil + NADPH + H+ (R03458, EC 1.1.1.193). Catalysed by diaminohydroxyphosphoribosylaminopyrimidine deaminase / 5-amino-6-(5-phosphoribosylamino)uracil reductase: ribD.
Step 4: 5-Amino-6-(5'-phospho-D-ribitylamino)uracil <=> 5-Amino-6-(1-D-ribitylamino)uracil. Reaction R07280. No gene is listed for this step.
Step 5: New starting compound: D-Ribulose 5-phosphate <=> L-3,4-Dihydroxybutan-2-one 4-phosphate. D-Ribulose 5-phosphate <=> L-3,4-Dihydroxybutan-2-one 4-phosphate + Formate (R07281, EC 4.1.99.12). Catalysed by 3,4-dihydroxy 2-butanone 4-phosphate synthase / GTP cyclohydrolase II: ribBA.
Step 6: 5-Amino-6-(1-D-ribitylamino)uracil + L-3,4-Dihydroxybutan-2-one 4-phosphate <=> 6,7-Dimethyl-8-(D-ribityl)lumazine. 5-Amino-6-(1-D-ribitylamino)uracil + L-3,4-Dihydroxybutan-2-one 4-phosphate <=> 6,7-Dimethyl-8-(D-ribityl)lumazine + 2 H2O + Orthophosphate (R04457, EC 2.5.1.78). Catalysed by 6,7-dimethyl-8-ribityllumazine synthase: ribH (CAFEL_06000).
Step 7: 6,7-Dimethyl-8-(D-ribityl)lumazine <=> Riboflavin. 2 6,7-Dimethyl-8-(D-ribityl)lumazine <=> Riboflavin + 5-Amino-6-(1-D-ribitylamino)uracil (R00066, EC 2.5.1.9). Catalysed by riboflavin synthase: ribE (CAFEL_06010).
Step 8: Riboflavin <=> FMN. ATP + Riboflavin <=> ADP + FMN (R00549, EC 2.7.1.26). Catalysed by riboflavin kinase / FMN adenylyltransferase: ribF (CAFEL_06805).
Step 9: FMN <=> FAD. ATP + FMN <=> Diphosphate + FAD (R00161, EC 2.7.7.2). Catalysed by riboflavin kinase / FMN adenylyltransferase: ribF.

C5 isoprenoid biosynthesis, non-mevalonate pathway (module M00096, partly present)
Step 1: D-Glyceraldehyde 3-phosphate + Pyruvate <=> 1-Deoxy-D-xylulose 5-phosphate. Pyruvate + D-Glyceraldehyde 3-phosphate <=> 1-Deoxy-D-xylulose 5-phosphate + CO2 (R05636, EC 2.2.1.7). Catalysed by 1-deoxy-D-xylulose-5-phosphate synthase: dxs (CAFEL_06410).
Step 2: 1-Deoxy-D-xylulose 5-phosphate <=> 2-C-Methyl-D-erythritol 4-phosphate. 2-C-Methyl-D-erythritol 4-phosphate + NADP+ <=> 1-Deoxy-D-xylulose 5-phosphate + NADPH + H+ (R05688, EC 1.1.1.267). Catalysed by 1-deoxy-D-xylulose-5-phosphate reductoisomerase: dxr (CAFEL_06960).
Step 3: 2-C-Methyl-D-erythritol 4-phosphate <=> 4-(Cytidine 5'-diphospho)-2-C-methyl-D-erythritol. 2-C-Methyl-D-erythritol 4-phosphate + CTP <=> 4-(Cytidine 5'-diphospho)-2-C-methyl-D-erythritol + Diphosphate (R05633, EC 2.7.7.60). Catalysed by 2-C-methyl-D-erythritol 4-phosphate cytidylyltransferase: ispD (CAFEL_09310).
Step 4: 4-(Cytidine 5'-diphospho)-2-C-methyl-D-erythritol <=> 2-Phospho-4-(cytidine 5'-diphospho)-2-C-methyl-D-erythritol. 4-(Cytidine 5'-diphospho)-2-C-methyl-D-erythritol + ATP <=> 2-Phospho-4-(cytidine 5'-diphospho)-2-C-methyl-D-erythritol + ADP (R05634, EC 2.7.1.148). Catalysed by 4-diphosphocytidyl-2-C-methyl-D-erythritol kinase: ispE (CAFEL_03460).
Step 5: 2-Phospho-4-(cytidine 5'-diphospho)-2-C-methyl-D-erythritol <=> 2-C-Methyl-D-erythritol 2,4-cyclodiphosphate. 2-Phospho-4-(cytidine 5'-diphospho)-2-C-methyl-D-erythritol <=> 2-C-Methyl-D-erythritol 2,4-cyclodiphosphate + CMP (R05637, EC 4.6.1.12). Catalysed by 2-C-methyl-D-erythritol 2,4-cyclodiphosphate synthase: ispF (CAFEL_09300).
Step 6: 2-C-Methyl-D-erythritol 2,4-cyclodiphosphate <=> 1-Hydroxy-2-methyl-2-butenyl 4-diphosphate. 2-C-Methyl-D-erythritol 2,4-cyclodiphosphate + 2 Reduced ferredoxin <=> 1-Hydroxy-2-methyl-2-butenyl 4-diphosphate + H2O + 2 Oxidized ferredoxin (R08689, EC 1.17.7.1). Catalysed by (E)-4-hydroxy-3-methylbut-2-enyl-diphosphate synthase: ispG (CAFEL_06950). Alternatively: 1-Hydroxy-2-methyl-2-butenyl 4-diphosphate + H2O + Oxidized flavodoxin <=> 2-C-Methyl-D-erythritol 2,4-cyclodiphosphate + Reduced flavodoxin (R10859, EC 1.17.7.3). Catalysed by (E)-4-hydroxy-3-methylbut-2-enyl-diphosphate synthase: ispG.
Step 7: 1-Hydroxy-2-methyl-2-butenyl 4-diphosphate <=> Isopentenyl diphosphate. 1-Hydroxy-2-methyl-2-butenyl 4-diphosphate + 2 Reduced ferredoxin + 2 H+ <=> Isopentenyl diphosphate + 2 Oxidized ferredoxin + H2O (R05884, EC 1.17.7.4). Catalysed by 4-hydroxy-3-methylbut-2-en-1-yl diphosphate reductase: ispH (CAFEL_03895).
Step 8: Isopentenyl diphosphate <=> Dimethylallyl diphosphate. Reaction R01123. No gene is listed for this step.

Menaquinone biosynthesis, chorismate (+ polyprenyl-PP) => menaquinol (module M00116, partly present)
Step 1: Chorismate <=> Isochorismate (R01717, EC 5.4.4.2). Catalysed by isochorismate synthase: dhbC (CAFEL_04905).
Step 2: Isochorismate <=> 2-Succinyl-5-enolpyruvyl-6-hydroxy-3-cyclohexene-1-carboxylate. Isochorismate + 2-Oxoglutarate <=> 2-Succinyl-5-enolpyruvyl-6-hydroxy-3-cyclohexene-1-carboxylate + CO2 (R08165, EC 2.2.1.9). Catalysed by 2-succinyl-5-enolpyruvyl-6-hydroxy-3-cyclohexene-1-carboxylate synthase: menD (CAFEL_01405).
Step 3: 2-Succinyl-5-enolpyruvyl-6-hydroxy-3-cyclohexene-1-carboxylate <=> (1R,6R)-6-Hydroxy-2-succinylcyclohexa-2,4-diene-1-carboxylate. Reaction R08166. No gene is listed for this step.
Step 4: (1R,6R)-6-Hydroxy-2-succinylcyclohexa-2,4-diene-1-carboxylate <=> 2-Succinylbenzoate. 2-Succinylbenzoate + H2O <=> (1R,6R)-6-Hydroxy-2-succinylcyclohexa-2,4-diene-1-carboxylate (R04031, EC 4.2.1.113). Catalysed by o-succinylbenzoate synthase: catB (CAFEL_01390).
Step 5: 2-Succinylbenzoate <=> 2-Succinylbenzoyl-CoA. ATP + 2-Succinylbenzoate + CoA <=> AMP + Diphosphate + 2-Succinylbenzoyl-CoA (R04030, EC 6.2.1.26). Catalysed by o-succinylbenzoate---CoA ligase: menE (CAFEL_01335).
Step 6: 2-Succinylbenzoyl-CoA <=> 1,4-Dihydroxy-2-naphthoyl-CoA. 2-Succinylbenzoyl-CoA <=> 1,4-Dihydroxy-2-naphthoyl-CoA + H2O (R07263, EC 4.1.3.36). Catalysed by naphthoate synthase: menB (CAFEL_01380).
Step 7: 1,4-Dihydroxy-2-naphthoyl-CoA <=> 1,4-Dihydroxy-2-naphthoate. Reaction R07262. No gene is listed for this step.
Step 8: 1,4-Dihydroxy-2-naphthoate + all-trans-Polyprenyl diphosphate <=> Demethylmenaquinol. all-trans-Polyprenyl diphosphate + 1,4-Dihydroxy-2-naphthoate <=> Demethylmenaquinol + Diphosphate + CO2 (R10757, EC 2.5.1.74). Catalysed by 1,4-dihydroxy-2-naphthoate polyprenyltransferase: menA (CAFEL_01285).
Step 9: Demethylmenaquinol <=> Menaquinol. Demethylmenaquinol + S-Adenosyl-L-methionine <=> Menaquinol + S-Adenosyl-L-homocysteine (R09736, EC 2.1.1.163). Catalysed by demethylmenaquinone methyltransferase / 2-methoxy-6-polyprenyl-1,4-benzoquinol methylase: ubiE (CAFEL_01450).

Shikimate pathway, phosphoenolpyruvate + erythrose-4P => chorismate (module M00022, partly present)
Step 1: Phosphoenolpyruvate + D-Erythrose 4-phosphate <=> 2-Dehydro-3-deoxy-D-arabino-heptonate 7-phosphate. Phosphoenolpyruvate + D-Erythrose 4-phosphate + H2O <=> 2-Dehydro-3-deoxy-D-arabino-heptonate 7-phosphate + Orthophosphate (R01826, EC 2.5.1.54). Catalysed by 3-deoxy-7-phosphoheptulonate synthase: aroG (CAFEL_07495).
Step 2: 2-Dehydro-3-deoxy-D-arabino-heptonate 7-phosphate <=> 3-Dehydroquinate. 2-Dehydro-3-deoxy-D-arabino-heptonate 7-phosphate <=> 3-Dehydroquinate + Orthophosphate (R03083, EC 4.2.3.4). Catalysed by 3-dehydroquinate synthase: aroB (CAFEL_06155).
Step 3: 3-Dehydroquinate <=> 3-Dehydroshikimate. 3-Dehydroquinate <=> 3-Dehydroshikimate + H2O (R03084, EC 4.2.1.10). Catalysed by 3-dehydroquinate dehydratase II: aroQ (CAFEL_06150).
Step 4: 3-Dehydroshikimate <=> Shikimate. Reaction R02413. No gene is listed for this step.
Step 5: Shikimate <=> Shikimate 3-phosphate. ATP + Shikimate <=> ADP + Shikimate 3-phosphate (R02412, EC 2.7.1.71). Catalysed by shikimate kinase: aroK (CAFEL_06160).
Step 6: Shikimate 3-phosphate <=> 5-O-(1-Carboxyvinyl)-3-phosphoshikimate. Phosphoenolpyruvate + Shikimate 3-phosphate <=> Orthophosphate + 5-O-(1-Carboxyvinyl)-3-phosphoshikimate (R03460, EC 2.5.1.19). Catalysed by 3-phosphoshikimate 1-carboxyvinyltransferase: aroA (CAFEL_02585).
Step 7: 5-O-(1-Carboxyvinyl)-3-phosphoshikimate <=> Chorismate. 5-O-(1-Carboxyvinyl)-3-phosphoshikimate <=> Chorismate + Orthophosphate (R01714, EC 4.2.3.5). Catalysed by chorismate synthase: aroC (CAFEL_06165).

De novo pyrimidine biosynthesis, glutamine (+ PRPP) => UMP (module M00051, partly present)
Step 1: L-Glutamine <=> Carbamoyl phosphate. 2 ATP + L-Glutamine + HCO3- + H2O <=> 2 ADP + Orthophosphate + L-Glutamate + Carbamoyl phosphate (R00575, EC 6.3.5.5). Catalysed by carbamoyl-phosphate synthase large subunit: carB2 (CAFEL_06090).
Step 2: Carbamoyl phosphate <=> N-Carbamoyl-L-aspartate. Carbamoyl phosphate + L-Aspartate <=> Orthophosphate + N-Carbamoyl-L-aspartate (R01397, EC 2.1.3.2). Catalysed by aspartate carbamoyltransferase catalytic subunit: pyrB (CAFEL_06105).
Step 3: N-Carbamoyl-L-aspartate <=> (S)-Dihydroorotate. (S)-Dihydroorotate + H2O <=> N-Carbamoyl-L-aspartate (R01993, EC 3.5.2.3). Catalysed by dihydroorotase: pyrC (CAFEL_06100).
Step 4: (S)-Dihydroorotate <=> Orotate. (S)-Dihydroorotate + Quinone <=> Orotate + Hydroquinone (R01868, EC 1.3.5.2). Catalysed by dihydroorotate dehydrogenase: pyrD (CAFEL_05720).
Step 5: Orotate + 5-Phospho-alpha-D-ribose 1-diphosphate <=> Orotidine 5'-phosphate. Orotidine 5'-phosphate + Diphosphate <=> Orotate + 5-Phospho-alpha-D-ribose 1-diphosphate (R01870, EC 2.4.2.10). Catalysed by orotate phosphoribosyltransferase: pyrE (CAFEL_09745).
Step 6: Orotidine 5'-phosphate <=> UMP. Orotidine 5'-phosphate <=> UMP + CO2 (R00965, EC 4.1.1.23). Catalysed by orotidine-5'-phosphate decarboxylase: CAFEL_06085.

Thiamine biosynthesis, prokaryotes, AIR (+ DXP/glycine) => TMP/TPP (module M00895, partly present)
Step 1: Sulfur-carrier protein <=> Adenylyl-[sulfur-carrier protein]. Reaction R07459. No gene is listed for this step.
Step 2: Adenylyl-[sulfur-carrier protein] <=> Thiocarboxy-[sulfur-carrier protein]. Reaction R07461. No gene is listed for this step.
Step 3: New starting compound: Glycine <=> Iminoglycine. Glycine + Oxygen <=> Iminoglycine + Hydrogen peroxide (R07463, EC 1.4.3.19). Catalysed by glycine oxidase: thiO (CAFEL_02840).
Step 4: 1-Deoxy-D-xylulose 5-phosphate + Iminoglycine + Thiocarboxy-[sulfur-carrier protein] <=> 2-[(2R,5Z)-2-Carboxy-4-methylthiazol-5(2H)-ylidene]ethyl phosphate. 1-Deoxy-D-xylulose 5-phosphate + Iminoglycine + Thiocarboxy-[sulfur-carrier protein] <=> 2-[(2R,5Z)-2-Carboxy-4-methylthiazol-5(2H)-ylidene]ethyl phosphate + Sulfur-carrier protein + 2 H2O (R10247, EC 2.8.1.10). Catalysed by thiazole synthase: thiG (CAFEL_02830).
Step 5: 2-[(2R,5Z)-2-Carboxy-4-methylthiazol-5(2H)-ylidene]ethyl phosphate <=> 2-(2-Carboxy-4-methylthiazol-5-yl)ethyl phosphate. Reaction R09977. No gene is listed for this step.
Step 6: New starting compound: Aminoimidazole ribotide <=> 4-Amino-2-methyl-5-(phosphooxymethyl)pyrimidine. Aminoimidazole ribotide + S-Adenosyl-L-methionine <=> 4-Amino-2-methyl-5-(phosphooxymethyl)pyrimidine + 5'-Deoxyadenosine + L-Methionine + Formate + CO (R03472, EC 4.1.99.17). Catalysed by phosphomethylpyrimidine synthase: thiC (CAFEL_02890).
Step 7: 4-Amino-2-methyl-5-(phosphooxymethyl)pyrimidine <=> 4-Amino-5-hydroxymethyl-2-methylpyrimidine diphosphate. ATP + 4-Amino-2-methyl-5-(phosphooxymethyl)pyrimidine <=> ADP + 4-Amino-5-hydroxymethyl-2-methylpyrimidine diphosphate (R04509, EC 2.7.4.7). Catalysed by hydroxymethylpyrimidine/phosphomethylpyrimidine kinase: thiD (CAFEL_01740).
Step 8: 4-Amino-5-hydroxymethyl-2-methylpyrimidine diphosphate + 2-(2-Carboxy-4-methylthiazol-5-yl)ethyl phosphate <=> Thiamin monophosphate. 4-Amino-5-hydroxymethyl-2-methylpyrimidine diphosphate + 2-(2-Carboxy-4-methylthiazol-5-yl)ethyl phosphate <=> Thiamin monophosphate + Diphosphate + CO2 (R10712, EC 2.5.1.3). Catalysed by thiamine-phosphate pyrophosphorylase: thiE (CAFEL_02845).
Step 9: Thiamin monophosphate <=> Thiamin diphosphate. ATP + Thiamin monophosphate <=> ADP + Thiamin diphosphate (R00617, EC 2.7.4.16). Catalysed by thiamine-monophosphate kinase: thiL (CAFEL_05040).

NAD biosynthesis, aspartate => quinolinate => NAD (module M00115, partly present)
Step 1: L-Aspartate <=> Iminoaspartate. Reaction R00481 or R07410 or R07407. No gene is listed for this step.
Step 2: Iminoaspartate <=> Quinolinate. Quinolinate + 2 H2O + Orthophosphate <=> Iminoaspartate + Glycerone phosphate (R04292, EC 2.5.1.72). Catalysed by quinolinate synthase: nadA (CAFEL_04795).
Step 3: Quinolinate <=> Nicotinate D-ribonucleotide. Nicotinate D-ribonucleotide + Diphosphate + CO2 <=> Quinolinate + 5-Phospho-alpha-D-ribose 1-diphosphate (R03348, EC 2.4.2.19). Catalysed by nicotinate-nucleotide pyrophosphorylase (carboxylating): nadC (CAFEL_04790).
Step 4: Nicotinate D-ribonucleotide <=> Deamino-NAD+. ATP + Nicotinate D-ribonucleotide <=> Diphosphate + Deamino-NAD+ (R03005, EC 2.7.7.18). Catalysed by nicotinate-nucleotide adenylyltransferase: nadD (CAFEL_08420).
Step 5: Deamino-NAD+ <=> NAD+. ATP + Deamino-NAD+ + Ammonia <=> AMP + Diphosphate + NAD+ (R00189, EC 6.3.1.5). Catalysed by NAD+ synthase: nadE (CAFEL_08895).

Trehalose biosynthesis, D-glucose-1P => trehalose (module M00565, partly present)
Step 1: D-Glucose 1-phosphate <=> ADP-glucose. ATP + D-Glucose 1-phosphate <=> Diphosphate + ADP-glucose (R00948, EC 2.7.7.27). Catalysed by glucose-1-phosphate adenylyltransferase: glgC (CAFEL_04305).
Step 2: ADP-glucose <=> Amylose. Reaction R02421. No gene is listed for this step.
